Nucleotide excision repair - Brucella suis bv. 2 PT09172
KEGG pathway bsuv03420
Organism: Brucella suis bv. 2 PT09172 (Prokaryotes > Bacteria > Alphaproteobacteria > Brucella)
The steps and any description are KEGG's general ones. This genome's genes are matched to them by orthology.
Class: Genetic Information Processing > Replication and repair

[Genes]
BSPT2_II0535: Transcription-repair coupling factor [K03723; EC 5.6.2.4]
uvrA (BSPT2_I0595): Excinuclease ABC subunit A [K03701]
uvrB (BSPT2_I1527): Excinuclease ABC subunit B [K03702]
uvrC (BSPT2_I1008): Excinuclease ABC subunit C [K03703]
pcrA (BSPT2_I1429): ATP-dependent DNA helicase UvrD/PcrA [K03657; EC 5.6.2.4]
polA (BSPT2_I0121): DNA polymerase I [K02335; EC 2.7.7.7]
ligA (BSPT2_I1436): DNA ligase [K01972; EC 6.5.1.2]
